Phenylalanine metabolism in Helicobacter pylori ELS37
Subsystem of AGORA2 Helicobacter pylori ELS37, a genome-scale metabolic model of Helicobacter pylori ELS37, version 2.01. It holds 10 reactions and 12 genes.
Reactions are grouped by the subsystem they have in other AGORA2 strains.

reaction | equation | compartment | EC | gene rule | PMID
3-deoxy-D-arabino-heptulosonate 7-phosphate synthetase | D-Erythrose 4-phosphate + H2O + Phosphoenolpyruvate => 2-Dehydro-3-deoxy-D-arabino-heptonate 7-phosphate + phosphate | cytoplasm | 4.1.2.15 | unknown genes and HPELS_RS00690 | -
3-dehydroquinate synthase | 2-Dehydro-3-deoxy-D-arabino-heptonate 7-phosphate => 3-Dehydroquinate + phosphate | cytoplasm | 4.2.3.4 | WP_001156354.1 or HPELS_RS05165 | -
3-dehydroquinate dehydratase, irreversible | 3-Dehydroquinate => 3-Dehydroshikimate + H2O | cytoplasm | 4.2.1.10 | HPELS_RS04550 or WP_000699284.1 | -
shikimate dehydrogenase | 3-Dehydroshikimate + H+ + NADPH <=> NADP+ + Shikimate | cytoplasm | 1.1.1.25 | HPELS_RS06280 or WP_000769671.1 | -
shikimate kinase | ATP + Shikimate => ADP + H+ + Shikimate 5-phosphate | cytoplasm | 2.7.1.71 | 1055527.3.156_1.peg | -
3-phosphoshikimate 1-carboxyvinyltransferase | Phosphoenolpyruvate + Shikimate 5-phosphate <=> 5-O-(1-Carboxyvinyl)-3-phosphoshikimate + phosphate | cytoplasm | 2.5.1.19 | 1055527.3.282_6.peg | -
chorismate synthase | 5-O-(1-Carboxyvinyl)-3-phosphoshikimate => chorismate + phosphate | cytoplasm | 4.2.3.5 | 1055527.3.650_9.peg | -
chorismate mutase | chorismate => Prephenate | cytoplasm | 5.4.99.5 | 1055527.3.1063_10.peg or 1055527.3.642_10_21.peg | -
L-arogenate:2-oxoglutarate aminotransferase | L-Arogenate + Oxaloacetate <=> L-aspartate + Prephenate | cytoplasm | 2.6.1.57 | 1055527.3.642_10_21.peg | -
Phenylalanine Transaminase | 2-Oxoglutarate + L-phenylalanine <=> L-glutamate + keto-phenylpyruvate | cytoplasm | 2.6.1.1, 2.6.1.42, 2.6.1.5, 2.6.1.57, 2.6.1.58, 2.6.1.9 | 1055527.3.642_10_21.peg | -

Genes: 1055527.3.1063_10.peg, 1055527.3.642_10_21.peg, 1055527.3.650_9.peg, HPELS_RS00690, WP_001156354.1, HPELS_RS05165, HPELS_RS04550, WP_000699284.1, 1055527.3.282_6.peg, HPELS_RS06280, WP_000769671.1, 1055527.3.156_1.peg